AGORA2 Enterococcus faecalis B1505: Transport, extracellular (part 1 of 2)
Organism: Enterococcus faecalis B1505
174 reactions and 181 genes.

1. 1,5-Diaminopentane (cadaverine) export
   1,5-Diaminopentane [cytosol] → 1,5-Diaminopentane [extracellular space]

2. 2-Oxobutanoate transport via proton symport, reversible
   2-Oxobutanoate [extracellular space] + proton [extracellular space] ⇌ 2-Oxobutanoate [cytosol] + proton [cytosol]

3. 4-aminobenzoic acid transport via proton symport
   4-Aminobenzoate [extracellular space] + proton [extracellular space] → 4-Aminobenzoate [cytosol] + proton [cytosol]

4. 5-Fluorouracil transport via Faciliated Diffusion
   5-Fluorouracil [extracellular space] ⇌ 5-Fluorouracil [cytosol]

5. Acetaldehyde Reversible Transport
   Acetaldehyde [extracellular space] ⇌ Acetaldehyde [cytosol]

6. N-acetylglucosamine transport via proton symport irreversible
   N-acetyl-D-glucosamine [extracellular space] + proton [extracellular space] → N-acetyl-D-glucosamine [cytosol] + proton [cytosol]

7. N-Acetyl-D-glucosamine transport via PEP:Pyr PTS, EC 2.7.1.69
   N-acetyl-D-glucosamine [extracellular space] + Phosphoenolpyruvate [cytosol] → N-acetyl-D-glucosamine 6-phosphate(2-) [cytosol] + Pyruvate [cytosol]
   Genes: (S95_RS06695 or S95_RS11490 or S95_RS06700) and (S95_RS06700 or S95_RS11490 or S95_RS06695) and unknown gene and S95_RS07540

8. Transport of Pyruvate Reversible via Proton Symport
   proton [extracellular space] + Pyruvate [extracellular space] ⇌ proton [cytosol] + Pyruvate [cytosol]

9. R acetoin diffusion
   (R)-Acetoin [extracellular space] ⇌ (R)-Acetoin [cytosol]

10. acetate transporter
   Acetate [extracellular space] ⇌ Acetate [cytosol]

11. adenine transport in via proton symport
   Adenine [extracellular space] + proton [extracellular space] → Adenine [cytosol] + proton [cytosol]

12. Adenosine Transport Cnt3
   Adenosine [extracellular space] + proton [extracellular space] ⇌ Adenosine [cytosol] + proton [cytosol]

13. Adenosylcobalamin transport via ABC system
   Adenosylcobalamin [extracellular space] + ATP [cytosol] + Water [cytosol] → Adenosylcobalamin [cytosol] + ADP [cytosol] + proton [cytosol] + hydrogenphosphate [cytosol]
   Genes: 1157343.3.1565_56.peg

14. L-alanyl-L-aspartate transport via ABC system
   L-alanyl-L-aspartate [extracellular space] + ATP [cytosol] + Water [cytosol] → ADP [cytosol] + L-alanyl-L-aspartate [cytosol] + proton [cytosol] + hydrogenphosphate [cytosol]
   Genes: (S95_RS08470 or S95_RS18650) or (S95_RS18640 or S95_RS08460) or (S95_RS18655 or S95_RS08465) or (S95_RS09280 or S95_RS18325 or S95_RS04585 or S95_RS20450 or S95_RS11480 or S95_RS20025 or S95_RS18635 or S95_RS12790 or S95_RS08445 or S95_RS18520 or S95_RS16480 or S95_RS07990)

15. L-alanyl-L-glutamine transport via ABC system
   L-alanyl-L-glutamine [extracellular space] + ATP [cytosol] + Water [cytosol] → ADP [cytosol] + L-alanyl-L-glutamine [cytosol] + proton [cytosol] + hydrogenphosphate [cytosol]
   Genes: (S95_RS18650 or S95_RS08470) or (S95_RS18640 or S95_RS08460) or (S95_RS08465 or S95_RS18655) or (S95_RS04585 or S95_RS18325 or S95_RS09280 or S95_RS08445 or S95_RS12790 or S95_RS11480 or S95_RS20025 or S95_RS18635 or S95_RS20450 or S95_RS18520 or S95_RS16480 or S95_RS07990)

16. L-alanyl-L-glutamate transport via ABC system
   L-alanyl-L-glutamate [extracellular space] + ATP [cytosol] + Water [cytosol] → ADP [cytosol] + L-alanyl-L-glutamate [cytosol] + proton [cytosol] + hydrogenphosphate [cytosol]
   Genes: (S95_RS08470 or S95_RS18650) or (S95_RS08460 or S95_RS18640) or (S95_RS18655 or S95_RS08465) or (S95_RS12790 or S95_RS08445 or S95_RS20450 or S95_RS20025 or S95_RS11480 or S95_RS18635 or S95_RS04585 or S95_RS09280 or S95_RS18325 or S95_RS07990 or S95_RS16480 or S95_RS18520)

17. L-alanylglycine transport via ABC system
   L-alanylglycine [extracellular space] + ATP [cytosol] + Water [cytosol] → ADP [cytosol] + L-alanylglycine [cytosol] + proton [cytosol] + hydrogenphosphate [cytosol]
   Genes: (S95_RS08470 or S95_RS18650) or (S95_RS18640 or S95_RS08460) or (S95_RS08465 or S95_RS18655) or (S95_RS12790 or S95_RS08445 or S95_RS20450 or S95_RS20025 or S95_RS11480 or S95_RS18635 or S95_RS04585 or S95_RS09280 or S95_RS18325 or S95_RS07990 or S95_RS16480 or S95_RS18520)

18. L-alanyl-L-histidine transport via ABC system
   L-alanyl-L-histidine [extracellular space] + ATP [cytosol] + Water [cytosol] → ADP [cytosol] + L-alanyl-L-histidine [cytosol] + proton [cytosol] + hydrogenphosphate [cytosol]
   Genes: (S95_RS18650 or S95_RS08470) or (S95_RS08460 or S95_RS18640) or (S95_RS08465 or S95_RS18655) or (S95_RS18520 or S95_RS16480 or S95_RS07990 or S95_RS18325 or S95_RS09280 or S95_RS04585 or S95_RS20025 or S95_RS11480 or S95_RS18635 or S95_RS20450 or S95_RS08445 or S95_RS12790)

19. L-alanyl-L-leucine transport via ABC system
   L-alanyl-L-leucine [extracellular space] + ATP [cytosol] + Water [cytosol] → ADP [cytosol] + L-alanyl-L-leucine [cytosol] + proton [cytosol] + hydrogenphosphate [cytosol]
   Genes: (S95_RS08470 or S95_RS18650) or (S95_RS08460 or S95_RS18640) or (S95_RS08465 or S95_RS18655) or (S95_RS18520 or S95_RS16480 or S95_RS07990 or S95_RS04585 or S95_RS18325 or S95_RS09280 or S95_RS08445 or S95_RS12790 or S95_RS11480 or S95_RS20025 or S95_RS18635 or S95_RS20450)

20. Transport of Alanine via Pat4
   L-alanine [extracellular space] ⇌ L-alanine [cytosol]
   Genes: 1157343.3.1052.peg

21. L-alanyl-L-threonine transport via ABC system
   L-alanyl-L-threonine [extracellular space] + ATP [cytosol] + Water [cytosol] → ADP [cytosol] + L-alanyl-L-threonine [cytosol] + proton [cytosol] + hydrogenphosphate [cytosol]
   Genes: (S95_RS08470 or S95_RS18650) or (S95_RS18640 or S95_RS08460) or (S95_RS08465 or S95_RS18655) or (S95_RS12790 or S95_RS08445 or S95_RS20450 or S95_RS18635 or S95_RS20025 or S95_RS11480 or S95_RS04585 or S95_RS09280 or S95_RS18325 or S95_RS16480 or S95_RS07990 or S95_RS18520)

22. Allatoin transport in via proton symport
   Allantoin [extracellular space] + proton [extracellular space] ⇌ Allantoin [cytosol] + proton [cytosol]
   Genes: S95_RS19395 or S95_RS18125

23. arbutin transport via PEP:Pyr PTS
   Arbutin [extracellular space] + Phosphoenolpyruvate [cytosol] → Arbutin 6-phosphate [cytosol] + Pyruvate [cytosol]
   Genes: unknown gene and (S95_RS11920 or S95_RS05440 or S95_RS15900) and (S95_RS05440 or S95_RS15900 or S95_RS11920) and (S95_RS05440 or S95_RS15900 or S95_RS11920) and S95_RS07540

24. L-arabinose transport via ABC system, EC 3.6.3.17
   L-arabinose [extracellular space] + ATP [cytosol] + Water [cytosol] → ADP [cytosol] + L-arabinose [cytosol] + proton [cytosol] + hydrogenphosphate [cytosol]
   Genes: (S95_RS14535 and S95_RS14540 and S95_RS14545) or S95_RS08600

25. L-arginine transport via ABC system, EC 3.6.3.21
   L-arginine [extracellular space] + ATP [cytosol] + Water [cytosol] → ADP [cytosol] + L-arginine [cytosol] + proton [cytosol] + hydrogenphosphate [cytosol]
   Genes: 1157343.3.239_30.peg or 1157343.3.850_30.peg

26. Y+Lat2 Utilized Transport
   L-arginine [extracellular space] + Ornithine [cytosol] ⇌ L-arginine [cytosol] + Ornithine [extracellular space]
   Genes: 1157343.3.149.peg

27. L arginine transport in via proton symport
   L-arginine [extracellular space] + proton [extracellular space] → L-arginine [cytosol] + proton [cytosol]

28. arsenobetaine transport in via ABC system
   Arsenobetaine [extracellular space] + ATP [cytosol] + Water [cytosol] → ADP [cytosol] + Arsenobetaine [cytosol] + proton [cytosol] + hydrogenphosphate [cytosol]
   Genes: S95_RS16095 and S95_RS16095 and S95_RS16090

29. L-asparagine reversible transport via proton symport
   L-asparagine [extracellular space] + proton [extracellular space] ⇌ L-asparagine [cytosol] + proton [cytosol]

30. L-aspartate reversible transport via proton symport
   L-aspartate [extracellular space] + proton [extracellular space] ⇌ L-aspartate [cytosol] + proton [cytosol]

31. Calcium transport via proton antiport, irreversible
   calcium(2+) [extracellular space] + proton [cytosol] → calcium(2+) [cytosol] + proton [extracellular space]

32. Cob(1)alamin transport via ABC system, EC 3.6.3.33
   ATP [cytosol] + Cob(I)alamin [extracellular space] + Water [cytosol] → ADP [cytosol] + Cob(I)alamin [cytosol] + proton [cytosol] + hydrogenphosphate [cytosol]
   Genes: S95_RS12075 and S95_RS12070 and S95_RS12065 and unknown gene

33. Cob(II)alamin transport via ABC system
   ATP [cytosol] + Cob(II)alamin [extracellular space] + Water [cytosol] → ADP [cytosol] + Cob(II)alamin [cytosol] + proton [cytosol] + hydrogenphosphate [cytosol]
   Genes: S95_RS12070 and S95_RS12065 and S95_RS12075

34. cadmium transport out via ABC system, EC 3.6.3.3, 3.6.3.46
   ATP [cytosol] + Cadmium [cytosol] + Water [cytosol] → ADP [cytosol] + Cadmium [extracellular space] + proton [cytosol] + hydrogenphosphate [cytosol]
   Genes: S95_RS10935 or S95_RS08290 or S95_RS07765 or S95_RS16020

35. cellobiose transport via PEPPyr PTS
   cellobiose [extracellular space] + Phosphoenolpyruvate [cytosol] → 6-Phospho-beta-D-glucosyl-(1,4)-D-glucose [cytosol] + Pyruvate [cytosol]
   Genes: ((S95_RS08115 or S95_RS13065 or S95_RS05545 or S95_RS14710 or S95_RS08990 or S95_RS08960 or S95_RS11550 or S95_RS09760) and S95_RS08985) or (S95_RS08980 or S95_RS12685 or S95_RS09755 or S95_RS08955)

36. L-cysteinylglycine transport via ABC system
   ATP [cytosol] + L-cysteinylglycine [extracellular space] + Water [cytosol] → ADP [cytosol] + L-cysteinylglycine [cytosol] + proton [cytosol] + hydrogenphosphate [cytosol]
   Genes: (S95_RS18650 or S95_RS08470) or (S95_RS18640 or S95_RS08460) or (S95_RS18655 or S95_RS08465) or (S95_RS18520 or S95_RS07990 or S95_RS16480 or S95_RS04585 or S95_RS09280 or S95_RS18325 or S95_RS12790 or S95_RS08445 or S95_RS20450 or S95_RS20025 or S95_RS11480 or S95_RS18635)

37. choline transport via ABC system
   ATP [cytosol] + Choline [extracellular space] + Water [cytosol] → ADP [cytosol] + Choline [cytosol] + proton [cytosol] + hydrogenphosphate [cytosol]
   Genes: S95_RS08245 and S95_RS08250 and S95_RS08240 and S95_RS08255

38. Choline ABC transport
   ATP [cytosol] + Choline sulfate [extracellular space] + Water [cytosol] → ADP [cytosol] + Choline sulfate [cytosol] + proton [cytosol] + hydrogenphosphate [cytosol]
   Genes: S95_RS08240 and S95_RS08250 and S95_RS08245 and S95_RS08255

39. citrate transport in via proton symport
   Citrate [extracellular space] + proton [extracellular space] → Citrate [cytosol] + proton [cytosol]

40. CO2 Transporter via Diffusion
   Carbon dioxide [extracellular space] ⇌ Carbon dioxide [cytosol]

41. cobalt transport in/out via permease (no H+)
   Co2+ [cytosol] ⇌ Co2+ [extracellular space]
   Genes: S95_RS08830

42. L-carnitine transport via ABC system
   ATP [cytosol] + L-Carnitine [extracellular space] + Water [cytosol] → ADP [cytosol] + L-Carnitine [cytosol] + proton [cytosol] + hydrogenphosphate [cytosol]
   Genes: S95_RS08250 and S95_RS08245 and S95_RS08240 and S95_RS08255

43. cytosine transport in via proton symport
   cytosine [extracellular space] + proton [extracellular space] → cytosine [cytosol] + proton [cytosol]
   Genes: S95_RS19395

44. Crotono-betaine ABC transport
   ATP [cytosol] + crotonobetaine [extracellular space] + Water [cytosol] → ADP [cytosol] + crotonobetaine [cytosol] + proton [cytosol] + hydrogenphosphate [cytosol]
   Genes: S95_RS16095 and S95_RS16090 and S95_RS16095

45. L-cysteine reversible transport via proton symport
   L-cysteine [extracellular space] + proton [extracellular space] ⇌ L-cysteine [cytosol] + proton [cytosol]

46. Gemcitabine (2,2-difluorodeoxycytidine) Purine nucleoside ABC transporter
   ATP [cytosol] + Gemcitabine [extracellular space] + Water [cytosol] → ADP [cytosol] + Gemcitabine [cytosol] + proton [cytosol] + hydrogenphosphate [cytosol]
   Genes: 1157343.3.176_22.peg or 1157343.3.177_22.peg or 1157343.3.178_23.peg or 1157343.3.179_24.peg or 1157343.3.180_25.peg

47. 2,2-Difluorodeoxyuridine export
   2,2-Difluorodeoxyuridine [cytosol] → 2,2-Difluorodeoxyuridine [extracellular space]
   Genes: 1157343.3.176_22.peg or 1157343.3.177_22.peg or 1157343.3.178_23.peg or 1157343.3.179_24.peg or 1157343.3.180_25.peg

48. L-Dopa/Dopamine antiport
   L-dopa [extracellular space] + Dopamine [cytosol] ⇌ L-dopa [cytosol] + Dopamine [extracellular space]
   Genes: 1157343.3.603.peg

49. L-Dopa/Dopamine antiport via Na+ and proton
   L-dopa [extracellular space] + Dopamine [cytosol] + proton [cytosol] + Sodium [extracellular space] ⇌ L-dopa [cytosol] + Dopamine [extracellular space] + proton [extracellular space] + Sodium [cytosol]
   Genes: 1157343.3.604.peg

50. Deoxyribose transport via ABC system
   ATP [cytosol] + 2-deoxy-D-ribose [extracellular space] + Water [cytosol] → ADP [cytosol] + 2-deoxy-D-ribose [cytosol] + proton [cytosol] + hydrogenphosphate [cytosol]
   Genes: unknown genes and S95_RS17940

51. Ethanolamine transport in via proton symport
   Ethanolamine [extracellular space] + proton [extracellular space] → Ethanolamine [cytosol] + proton [cytosol]
   Genes: S95_RS11975

52. ethanol reversible transport via proton symport
   Ethanol [extracellular space] + proton [extracellular space] ⇌ Ethanol [cytosol] + proton [cytosol]

53. 5-fluorocytosine transport via Faciliated Diffusion
   5-Fluorocytosine [extracellular space] ⇌ 5-Fluorocytosine [cytosol]

54. iron (II) transport via ABC system
   ATP [cytosol] + Fe2+ [extracellular space] + Water [cytosol] → ADP [cytosol] + Fe2+ [cytosol] + proton [cytosol] + hydrogenphosphate [cytosol]
   Genes: S95_RS06425

55. iron (III) transport via ABC system, EC 3.6.3.30
   ATP [cytosol] + Fe3+ [extracellular space] + Water [cytosol] → ADP [cytosol] + Fe3+ [cytosol] + proton [cytosol] + hydrogenphosphate [cytosol]

56. Ferrichrome transport via ABC module
   ATP [cytosol] + Ferrichrome [extracellular space] + Water [cytosol] → ADP [cytosol] + Ferrichrome [cytosol] + proton [cytosol] + hydrogenphosphate [cytosol]
   Genes: (S95_RS18525 and (S95_RS18540 or S95_RS18535) and S95_RS18530) or (S95_RS04980 and unknown genes

57. Folate Transport by ABCa11
   ATP [cytosol] + Folate [cytosol] + Water [cytosol] → ADP [cytosol] + Folate [extracellular space] + proton [cytosol] + hydrogenphosphate [cytosol]
   Genes: 1157343.3.896_25.peg

58. Folate secretion
   Folate [cytosol] → Folate [extracellular space]

59. formate transport in via proton symport
   Formate [extracellular space] + proton [extracellular space] ⇌ Formate [cytosol] + proton [cytosol]
   Genes: S95_RS18465 or S95_RS10865

60. D-fructose transport via PEP:Pyr PTS
   D-Fructose [extracellular space] + Phosphoenolpyruvate [cytosol] → D-Fructose 1-phosphate [cytosol] + Pyruvate [cytosol]
   Genes: S95_RS07570 and unknown gene and S95_RS07570 and S95_RS07540 and S95_RS07570

61. Transport of D-Fructose via Uniport
   D-Fructose [extracellular space] ⇌ D-Fructose [cytosol]

62. Galactitol transport via PEP:Pyr PTS
   galactitol [extracellular space] + Phosphoenolpyruvate [cytosol] → Galactitol 1-phosphate [cytosol] + Pyruvate [cytosol]
   Genes: unknown genes and S95_RS07540 and unknown genes

63. D-galactose transport via ABC system, EC 3.6.3.17
   ATP [cytosol] + D-Galactose [extracellular space] + Water [cytosol] → ADP [cytosol] + D-Galactose [cytosol] + proton [cytosol] + hydrogenphosphate [cytosol]

64. Galactose Transport (Uniport)
   D-Galactose [extracellular space] ⇌ D-Galactose [cytosol]

65. D-glucosamine transport via PEP:Pyr PTS
   D-Glucosamine [extracellular space] + Phosphoenolpyruvate [cytosol] → D-Glucosamine 6-phosphate [cytosol] + Pyruvate [cytosol]
   Genes: S95_RS07540 and unknown gene

66. gbbtn[c] ABC transport
   ATP [cytosol] + gamma-butyrobetaine [extracellular space] + Water [cytosol] → ADP [cytosol] + gamma-butyrobetaine [cytosol] + proton [cytosol] + hydrogenphosphate [cytosol]
   Genes: S95_RS16095 and S95_RS16090 and S95_RS16095

67. D-gluconate transport via proton symport, reversible
   D-gluconate [extracellular space] + proton [extracellular space] ⇌ D-gluconate [cytosol] + proton [cytosol]

68. D-glucose transport via ABC system, EC 3.6.3.17
   ATP [cytosol] + D-glucose [extracellular space] + Water [cytosol] → ADP [cytosol] + D-glucose [cytosol] + proton [cytosol] + hydrogenphosphate [cytosol]
   Genes: (S95_RS14535 and S95_RS14540 and S95_RS14545) or S95_RS08600

69. D-glucose transport via PEP:Pyr PTS
   D-glucose [extracellular space] + Phosphoenolpyruvate [cytosol] → D-Glucose 6-phosphate [cytosol] + Pyruvate [cytosol]
   Genes: unknown genes and S95_RS15315) or (S95_RS07540 and unknown genes and S95_RS15315 and unknown gene) or ((S95_RS08695 or S95_RS04420) and (S95_RS04420 or S95_RS08695))

70. L-glutamine transport via ABC system, EC 3.6.3.21
   ATP [cytosol] + L-glutamine [extracellular space] + Water [cytosol] → ADP [cytosol] + L-glutamine [cytosol] + proton [cytosol] + hydrogenphosphate [cytosol]
   Genes: 1157343.3.1599_24.peg

71. L-glutamate transport via proton symport, reversible
   L-glutamate [extracellular space] + proton [extracellular space] ⇌ L-glutamate [cytosol] + proton [cytosol]
   Genes: S95_RS06000

72. Glycyl-L-asparagine transport via ABC system
   ATP [cytosol] + Glycyl-L-asparagine [extracellular space] + Water [cytosol] → ADP [cytosol] + Glycyl-L-asparagine [cytosol] + proton [cytosol] + hydrogenphosphate [cytosol]
   Genes: (S95_RS18650 or S95_RS08470) or (S95_RS08460 or S95_RS18640) or (S95_RS18655 or S95_RS08465) or (S95_RS04585 or S95_RS09280 or S95_RS18325 or S95_RS12790 or S95_RS08445 or S95_RS20450 or S95_RS20025 or S95_RS18635 or S95_RS11480 or S95_RS18520 or S95_RS16480 or S95_RS07990)

73. Glycyl-L-aspartate transport via ABC system
   ATP [cytosol] + Glycyl-L-aspartate [extracellular space] + Water [cytosol] → ADP [cytosol] + Glycyl-L-aspartate [cytosol] + proton [cytosol] + hydrogenphosphate [cytosol]
   Genes: (S95_RS08470 or S95_RS18650) or (S95_RS08460 or S95_RS18640) or (S95_RS18655 or S95_RS08465) or (S95_RS18520 or S95_RS07990 or S95_RS16480 or S95_RS04585 or S95_RS18325 or S95_RS09280 or S95_RS08445 or S95_RS12790 or S95_RS20025 or S95_RS18635 or S95_RS11480 or S95_RS20450)

74. Glycine betaine transport via ABC system
   ATP [cytosol] + glycine betaine [extracellular space] + Water [cytosol] → ADP [cytosol] + glycine betaine [cytosol] + proton [cytosol] + hydrogenphosphate [cytosol]
   Genes: (S95_RS16095 and S95_RS16095 and S95_RS16090) or S95_RS07360 or S95_RS07365 or S95_RS16090

75. Gly-Cys ABC transporter
   ATP [cytosol] + Gly-Cys [extracellular space] + Water [cytosol] → ADP [cytosol] + Gly-Cys [cytosol] + proton [cytosol] + hydrogenphosphate [cytosol]
   Genes: (S95_RS18650 or S95_RS08470) or (S95_RS18640 or S95_RS08460) or (S95_RS18655 or S95_RS08465) or (S95_RS09280 or S95_RS18325 or S95_RS04585 or S95_RS20450 or S95_RS11480 or S95_RS20025 or S95_RS18635 or S95_RS12790 or S95_RS08445 or S95_RS18520 or S95_RS16480 or S95_RS07990)

76. Glycerol Transport via Channel
   Glycerol [cytosol] ⇌ Glycerol [extracellular space]
   Genes: S95_RS13420 or S95_RS12955

77. Glycyl-L-glutamine transport via ABC system
   ATP [cytosol] + Glycyl-L-glutamine [extracellular space] + Water [cytosol] → ADP [cytosol] + Glycyl-L-glutamine [cytosol] + proton [cytosol] + hydrogenphosphate [cytosol]
   Genes: (S95_RS18650 or S95_RS08470) or (S95_RS18640 or S95_RS08460) or (S95_RS18655 or S95_RS08465) or (S95_RS18635 or S95_RS20025 or S95_RS11480 or S95_RS20450 or S95_RS08445 or S95_RS12790 or S95_RS18325 or S95_RS09280 or S95_RS04585 or S95_RS16480 or S95_RS07990 or S95_RS18520)

78. Glycyl-L-glutamate transport via ABC system
   ATP [cytosol] + Glycyl-L-glutamate [extracellular space] + Water [cytosol] → ADP [cytosol] + Glycyl-L-glutamate [cytosol] + proton [cytosol] + hydrogenphosphate [cytosol]
   Genes: (S95_RS08470 or S95_RS18650) or (S95_RS08460 or S95_RS18640) or (S95_RS18655 or S95_RS08465) or (S95_RS18520 or S95_RS16480 or S95_RS07990 or S95_RS04585 or S95_RS18325 or S95_RS09280 or S95_RS08445 or S95_RS12790 or S95_RS18635 or S95_RS20025 or S95_RS11480 or S95_RS20450)

79. Transport of Glycylleucine by the Apical Pept1 Amino Acid Transporters
   Glycylleucine [extracellular space] + proton [extracellular space] → Glycylleucine [cytosol] + proton [cytosol]
   Genes: (S95_RS08470 or S95_RS18650) or (S95_RS18640 or S95_RS08460) or (S95_RS18655 or S95_RS08465) or (S95_RS12790 or S95_RS08445 or S95_RS20450 or S95_RS20025 or S95_RS11480 or S95_RS18635 or S95_RS04585 or S95_RS09280 or S95_RS18325 or S95_RS16480 or S95_RS07990 or S95_RS18520)

80. Glycyl-L-methionine transport via ABC system
   ATP [cytosol] + Glycyl-L-methionine [extracellular space] + Water [cytosol] → ADP [cytosol] + Glycyl-L-methionine [cytosol] + proton [cytosol] + hydrogenphosphate [cytosol]
   Genes: (S95_RS18650 or S95_RS08470) or (S95_RS08460 or S95_RS18640) or (S95_RS08465 or S95_RS18655) or (S95_RS09280 or S95_RS18325 or S95_RS04585 or S95_RS20450 or S95_RS11480 or S95_RS20025 or S95_RS18635 or S95_RS12790 or S95_RS08445 or S95_RS18520 or S95_RS07990 or S95_RS16480)